One subsystem of Path2Models BMID000000142005, a genome-scale metabolic model of Myxococcus fulvus (strain ATCC BAA-855 / HW-1): 1 reaction and 7 genes.
The model assigns no subsystems; reactions are grouped by the KEGG pathway of their KEGG reaction, so a group may be only a fragment of its pathway. Arrows are two-way because the pipeline did not curate directions.

- H(+) + malonyl-CoA(5-) + ADP + phosphate <=> acetyl-CoA(4-) + ATP + bicarbonate in the intracellular. Acetyl-CoA:carbon-dioxide ligase (ADP-forming) (EC 6.4.1.2), encoded by LILAB_03060 or LILAB_21220 or LILAB_28310 or LILAB_35435 or LILAB_35440 or LILAB_36325 or LILAB_36330. KEGG R00742.

Genes: LILAB_03060, LILAB_21220, LILAB_28310, LILAB_35435, LILAB_35440, LILAB_36325, LILAB_36330

Subsystem: Aflatoxin biosynthesis